One subsystem of AGORA2 Enterococcus faecium TX1330, a genome-scale metabolic model of Enterococcus faecium TX1330, version 2.01: 47 reactions and 24 genes.

1. CDP-glycerol polyglycerophosphate glycerophosphotransferase
   N-Acetyl-beta-D-mannosaminyl-1,4-N-acetyl-D- glucosaminyldiphosphoundecaprenol + 45 CDPglycerol <=> 45 CMP + 45 H+ + Prenol-45n teichoic acid  (cytosol)

2. D-alanine-polyphosphoribitol ligase
   45 D-alanine + 45 ATP + Prenol-45n teichoic acid => 45 AMP + 45 H2O + 45 Diphosphate + Prenol-45n teichoic acid-alanine substituted  (cytosol)
   Genes: 525279.3.peg.2313 and 525279.3.peg.2314 and 525279.3.peg.2315 and 525279.3.peg.2316

3. Teichoic acid D-alanine substituted export
   Peptidoglycan polymer (n-1 subunits) + Prenol-45n teichoic acid-alanine substituted <=> glycerol teichoic acid (n=45), linked, D-ala substituted + Undecaprenyl phosphate  (cytosol)
   Genes: 525279.3.peg.2398 and 525279.3.peg.2399

4. UDP-N-acetylglucosamine:undecaprenylphosphate N-acetylglucosamine -1-phosphate transferase, EC 2.7.8.33
   UDP-N-acetyl-alpha-D-glucosamine(2-) + Undecaprenyl phosphate => UMP + Undecaprenyl diphospho N-acetyl-glucosamine  (cytosol)
   Genes: 525279.3.peg.2388

5. Minor teichoic acid synthesis (n=30)
   H2O + 30 UDP-N-acetyl-D-galactosamine(2-) + 30 UDPglucose <=> minor teichoic acid (acetylgalactosamine glucose phosphate, n=30) + 30 UDP + 30 UMP  (cytosol)

6. phospho-N-acetylmuramoyl-pentapeptide-transferase (gamma-glutamate), EC 2.7.8.13
   UDP-N-acetylmuramoyl-L-alanyl-gamma-D-glutamyl-L-lysyl-D-alanyl-D-alanine + Undecaprenyl phosphate => Undecaprenyl-diphospho-N-acetylmuramoyl-L-alanyl-gamma-D-glutamyl-L-lysyl-D-alanyl-D-alanine + UMP  (cytosol)
   Genes: 525279.3.peg.2355

7. UDP-N-acetylglucosamine-N-acetylmuramyl-(pentapeptide)pyrophosphoryl-undecaprenol N-acetylglucosamine transferase, EC 2.4.1.227
   Undecaprenyl-diphospho-N-acetylmuramoyl-L-alanyl-gamma-D-glutamyl-L-lysyl-D-alanyl-D-alanine + UDP-N-acetyl-alpha-D-glucosamine(2-) => H+ + Undecaprenyl-diphospho-N-acetylmuramoyl-(N-acetylglucosamine)-L-alanyl-gamma-D-glutamyl-L-lysyl-D-alanyl-D-alanine + UDP  (cytosol)
   Genes: 525279.3.peg.2357

8. glutamine synthetase (uaaGgla), EC 6.3.1.2
   ATP + Ammonium + Undecaprenyl-diphospho-N-acetylmuramoyl-(N-acetylglucosamine)-L-alanyl-gamma-D-glutamyl-L-lysyl-D-alanyl-D-alanine => ADP + H+ + phosphate + Undecaprenyl-diphospho-N-acetylmuramoyl-(N-acetylglucosamine)-L-alanyl-D-isoglutaminyl-L-lysyl-D-alanyl-D-alanine  (cytosol)
   Genes: 525279.3.peg.2282

9. phospho-N-acetylmuramoyl-pentapeptide-transferase (meso-2,6-diaminopimelate), EC 2.7.8.13
   Undecaprenyl phosphate + UDP-N-acetylmuramoyl-L-alanyl-D-glutamyl-meso-2,6-diaminopimeloyl-D-alanyl-D-alanine => Undecaprenyl-diphospho-N-acetylmuramoyl-L-alanyl-D-glutamyl-meso-2,6-diaminopimeloyl-D-alanyl-D-alanine + UMP  (cytosol)
   Genes: 525279.3.peg.2355

10. UDP-N-acetylglucosamine-N-acetylmuramyl-(pentapeptide)pyrophosphoryl-undecaprenol N-acetylglucosamine transferase, EC 2.4.1.227
   UDP-N-acetyl-alpha-D-glucosamine(2-) + Undecaprenyl-diphospho-N-acetylmuramoyl-L-alanyl-D-glutamyl-meso-2,6-diaminopimeloyl-D-alanyl-D-alanine => H+ + Undecaprenyl-diphospho-N-acetylmuramoyl-(N-acetylglucosamine)-L-ala-D-glu-meso-2,6-diaminopimeloyl-D-ala-D-ala + UDP  (cytosol)
   Genes: 525279.3.peg.2357

11. glutamine synthetase (uaagmda), EC 6.3.1.2
   ATP + Ammonium + Undecaprenyl-diphospho-N-acetylmuramoyl-(N-acetylglucosamine)-L-ala-D-glu-meso-2,6-diaminopimeloyl-D-ala-D-ala => ADP + H+ + phosphate + Undecaprenyl-diphospho-N-acetylmuramoyl-(N-acetylglucosamine)-L-alanyl-D-glutaminyl-meso-2,6-diaminopimeloyl-D-alanyl-D-alanine  (cytosol)
   Genes: 525279.3.peg.2282

12. Peptidoglycan subunit synthesis
   Peptidoglycan polymer (n-1 subunits) + H+ + Undecaprenyl-diphospho-N-acetylmuramoyl-(N-acetylglucosamine)-L-ala-D-glu-meso-2,6-diaminopimeloyl-D-ala-D-ala => Peptidoglycan polymer (n subunits) + CO2 + Undecaprenyl diphosphate  (cytosol)
   Genes: 525279.3.peg.104 or 525279.3.peg.2533 or 525279.3.peg.684

13. undecaprenyl-diphosphatase, EC 3.6.1.27
   H2O + Undecaprenyl diphosphate => H+ + phosphate + Undecaprenyl phosphate  (cytosol)
   Genes: 525279.3.peg.38

14. Teichoic acid glucose substituted export
   Peptidoglycan polymer (n-1 subunits) + Prenol-45n teichoic acid-glucose substituted <=> glycerol teichoic acid (n=45), linked, glucose substituted + Undecaprenyl phosphate  (cytosol)
   Genes: 525279.3.peg.2398 and 525279.3.peg.2399

15. Teichoic acid unsubstituted export
   Peptidoglycan polymer (n-1 subunits) + Prenol-45n teichoic acid <=> glycerol teichoic acid (n=45), linked, unsubstituted + Undecaprenyl phosphate  (cytosol)
   Genes: 525279.3.peg.2398 and 525279.3.peg.2399

16. Polyglycerol-phosphate alpha-glucosyltransferase
   Prenol-45n teichoic acid + 45 UDPglucose <=> 45 H+ + Prenol-45n teichoic acid-glucose substituted + 45 UDP  (cytosol)

17. glucosamine-1-phosphate N-acetyltransferase, EC 2.3.1.157
   Acetyl-CoA + D-Glucosamine 1-phosphate => N-Acetyl-D-glucosamine 1-phosphate + CoA + H+  (cytosol)
   Genes: 525279.3.2123_5_4.peg

18. glutamine synthetase (uaaAgld), EC 6.3.1.2
   ATP + Ammonium + Undecaprenyl-diphospho-N-acetylmuramoyl-(N-acetylglucosamine)-L-alanyl-D-glutamyl-L-lysyl-D-alanyl-D-alanine => ADP + H+ + phosphate + Undecaprenyl-diphospho-N-acetylmuramoyl-(N-acetylglucosamine)-L-alanyl-D-glutaminyl-L-lysyl-D-alanyl-D-alanine  (cytosol)
   Genes: 525279.3.peg.2282

19. Hexadecanoyl(palmitoyl)-glycerol-3-phosphate O-acyltransferase
   Glycerol 3-phosphate + fa6coa,Iso-C16:0 CoA Isohexadecanoyl-CoA <=> 1-hexadecanoyl-sn-glycerol 3-phosphate + CoA  (cytosol)
   Genes: 525279.3.peg.1097 and 525279.3.peg.1582

20. phosphoglucosamine mutase, EC 5.4.2.10
   D-Glucosamine 1-phosphate <=> D-Glucosamine 6-phosphate  (cytosol)
   Genes: 525279.3.1049_3.peg or 525279.3.405_3.peg

21. Stearoyl-glycerol-3-phosphate O-acyltransferase
   Glycerol 3-phosphate + Stearoyl-CoA (n-C18:0CoA) => 1-octadecanoyl-sn-glycerol 3-phosphate + CoA  (cytosol)
   Genes: 525279.3.peg.1097 and 525279.3.peg.1582

22. Tetradecanoyl-CoA(myristoyl)-glycerol-3-phosphate O-acyltransferase
   Glycerol 3-phosphate + Tetradecanoyl-CoA (n-C14:0CoA) <=> 1-tetradecanoyl-sn-glycerol 3-phosphate + CoA  (cytosol)
   Genes: 525279.3.peg.1097 and 525279.3.peg.1582

23. DTDP-4-Dehydrorhamnose 3, 5-Epimerase, EC 5.1.3.13
   dTDP-4-dehydro-6-deoxy-alpha-D-glucose(2-) => dTDP-4-dehydro-6-deoxy-L-mannose(2-)  (cytosol)
   Genes: 525279.3.peg.2393

24. Myristoyl-lipoteichoic acid synthesis n=24 unlinked D-alanine substituted
   24 D-alanine + 24 ATP + Myristoyllipoteichoic acid (n=24), linked, unsubstituted => 24 AMP + 24 H2O + Myristoyllipoteichoic acid (n=24), linked, D-alanine substituted + 24 Diphosphate  (cytosol)
   Genes: 525279.3.peg.2316

25. Palmitoyl-lipoteichoic acid synthesis n=24 unlinked D-alanine substituted
   24 D-alanine + 24 ATP + Palmitoyllipoteichoic acid (n=24), linked, unsubstituted => 24 AMP + 24 H2O + Palmitoyllipoteichoic acid (n=24), linked, D-alanine substituted + 24 Diphosphate  (cytosol)
   Genes: 525279.3.peg.2316

26. Stearoyl-lipoteichoic acid synthesis n=24 unlinked D-alanine substituted
   24 D-alanine + 24 ATP + Stearoyllipoteichoic acid (n=24), linked, unsubstituted => 24 AMP + 24 H2O + 24 Diphosphate + Stearoyllipoteichoic acid (n=24), linked, D-alanine substituted  (cytosol)
   Genes: 525279.3.peg.2316

27. Anteisopentadecanoyl-lipoteichoic acid synthesis n=24 unlinked D-alanine substituted
   Anteisopentadecanoyllipoteichoic acid (n=24), linked, unsubstituted + 24 D-alanine + 24 ATP => Anteisopentadecanoyllipoteichoic acid (n=24), linked, D-alanine substituted + 24 AMP + 24 H2O + 24 Diphosphate  (cytosol)
   Genes: 525279.3.peg.2316

28. Anteisoheptadecanoyl-lipoteichoic acid synthesis n=24 unlinked D-alanine substituted
   Anteisoheptadecanoyllipoteichoic acid (n=24), linked, unsubstituted + 24 D-alanine + 24 ATP => Anteisoheptadecanoyllipoteichoic acid (n=24), linked, D-alanine substituted + 24 AMP + 24 H2O + 24 Diphosphate  (cytosol)
   Genes: 525279.3.peg.2316

29. Isotetradecanoyl-lipoteichoic acid synthesis n=24 unlinked D-alanine substituted
   24 D-alanine + 24 ATP + Isotetradecanoyllipoteichoic acid (n=24), linked, unsubstituted => 24 AMP + 24 H2O + Isotetradecanoyllipoteichoic acid (n=24), linked, D-alanine substituted + 24 Diphosphate  (cytosol)
   Genes: 525279.3.peg.2316

30. Isopentadecanoyl-lipoteichoic acid synthesis n=24 unlinked D-alanine substituted
   24 D-alanine + 24 ATP + Isopentadecanoyllipoteichoic acid (n=24), linked, unsubstituted => 24 AMP + 24 H2O + Isopentadecanoyllipoteichoic acid (n=24), linked, D-alanine substituted + 24 Diphosphate  (cytosol)
   Genes: 525279.3.peg.2316

31. Isohexadecanoyl-lipoteichoic acid synthesis n=24 unlinked D-alanine substituted
   24 D-alanine + 24 ATP + Isohexadecanoyllipoteichoic acid (n=24), linked, unsubstituted => 24 AMP + 24 H2O + Isohexadecanoyllipoteichoic acid (n=24), linked, D-alanine substituted + 24 Diphosphate  (cytosol)
   Genes: 525279.3.peg.2316

32. Isoheptadecanoyl-lipoteichoic acid synthesis n=24 unlinked D-alanine substituted
   24 D-alanine + 24 ATP + Isoheptadecanoyllipoteichoic acid (n=24), linked, unsubstituted => 24 AMP + 24 H2O + Isoheptadecanoyllipoteichoic acid (n=24), linked, D-alanine substituted + 24 Diphosphate  (cytosol)
   Genes: 525279.3.peg.2316

33. myristoyl-lipoteichoic acid synthesis (n=24), linked, N-acetylglucosamine substituted, EC 2.7.8.-
   Myristoyllipoteichoic acid (n=24), linked, unsubstituted + 24 UDP-N-acetyl-alpha-D-glucosamine(2-) <=> 24 H+ + Myristoyllipoteichoic acid (n=24), linked, N-acetyl-D-glucosamine + 24 UDP  (cytosol)
   Genes: 525279.3.peg.2388

34. palmitoyl-lipoteichoic acid synthesis (n=24), linked, N-acetylglucosamine substituted, EC 2.7.8.-
   Palmitoyllipoteichoic acid (n=24), linked, unsubstituted + 24 UDP-N-acetyl-alpha-D-glucosamine(2-) <=> 24 H+ + Palmitoyllipoteichoic acid (n=24), linked, N-acetyl-D-glucosamine + 24 UDP  (cytosol)
   Genes: 525279.3.peg.2388

35. stearoyl-lipoteichoic acid synthesis (n=24), linked, N-acetylglucosamine substituted, EC 2.7.8.-
   Stearoyllipoteichoic acid (n=24), linked, unsubstituted + 24 UDP-N-acetyl-alpha-D-glucosamine(2-) <=> 24 H+ + Stearoyllipoteichoic acid (n=24), linked, N-acetyl-D-glucosamine + 24 UDP  (cytosol)
   Genes: 525279.3.peg.2388

36. anteisopentadecanoyl-lipoteichoic acid synthesis (n=24), linked, N-acetylglucosamine substituted, EC 2.7.8.-
   Anteisopentadecanoyllipoteichoic acid (n=24), linked, unsubstituted + 24 UDP-N-acetyl-alpha-D-glucosamine(2-) <=> Anteisopentadecanoyllipoteichoic acid (n=24), linked, N-acetyl-D-glucosamine + 24 H+ + 24 UDP  (cytosol)
   Genes: 525279.3.peg.2388

37. anteisoheptadecanoyl-lipoteichoic acid synthesis (n=24), linked, N-acetylglucosamine substituted, EC 2.7.8.-
   Anteisoheptadecanoyllipoteichoic acid (n=24), linked, unsubstituted + 24 UDP-N-acetyl-alpha-D-glucosamine(2-) <=> Anteisoheptadecanoyllipoteichoic acid (n=24), linked, N-acetyl-D-glucosamine + 24 H+ + 24 UDP  (cytosol)
   Genes: 525279.3.peg.2388

38. isotetradecanoyl-lipoteichoic acid synthesis (n=24), linked, N-acetylglucosamine substituted, EC 2.7.8.-
   Isotetradecanoyllipoteichoic acid (n=24), linked, unsubstituted + 24 UDP-N-acetyl-alpha-D-glucosamine(2-) <=> 24 H+ + Isotetradecanoyllipoteichoic acid (n=24), linked, N-acetyl-D-glucosamine + 24 UDP  (cytosol)
   Genes: 525279.3.peg.2388

39. isopentadecanoyl-lipoteichoic acid synthesis (n=24), linked, N-acetylglucosamine substituted, EC 2.7.8.-
   Isopentadecanoyllipoteichoic acid (n=24), linked, unsubstituted + 24 UDP-N-acetyl-alpha-D-glucosamine(2-) <=> 24 H+ + Isopentadecanoyllipoteichoic acid (n=24), linked, N-acetyl-D-glucosamine + 24 UDP  (cytosol)
   Genes: 525279.3.peg.2388

40. isohexadecanoyl-lipoteichoic acid synthesis (n=24), linked, N-acetylglucosamine substituted, EC 2.7.8.-
   Isohexadecanoyllipoteichoic acid (n=24), linked, unsubstituted + 24 UDP-N-acetyl-alpha-D-glucosamine(2-) <=> 24 H+ + Isohexadecanoyllipoteichoic acid (n=24), linked, N-acetyl-D-glucosamine + 24 UDP  (cytosol)
   Genes: 525279.3.peg.2388

41. isoheptadecanoyl-lipoteichoic acid synthesis (n=24), linked, N-acetylglucosamine substituted, EC 2.7.8.-
   Isoheptadecanoyllipoteichoic acid (n=24), linked, unsubstituted + 24 UDP-N-acetyl-alpha-D-glucosamine(2-) <=> 24 H+ + Isoheptadecanoyllipoteichoic acid (n=24), linked, N-acetyl-D-glucosamine + 24 UDP  (cytosol)
   Genes: 525279.3.peg.2388

42. UDP-N-acetylenolpyruvoylglucosamine reductase, EC 1.1.1.158
   H+ + NADPH + UDP-N-acetyl-3-O-(1-carboxyvinyl)-D-glucosamine => NADP+ + UDP-N-acetylmuramate  (cytosol)
   Genes: 525279.3.peg.854

43. UDP-N-acetylmuramoyl-L-alanine synthetase, EC 6.3.2.8
   L-alanine + ATP + UDP-N-acetylmuramate => ADP + H+ + phosphate + UDP-N-acetylmuramoyl-L-alanine  (cytosol)
   Genes: 525279.3.peg.341

44. UDP-N-acetylmuramoyl-L-alanyl-D-glutamate synthetase, EC 6.3.2.9
   ATP + D-Glutamate + UDP-N-acetylmuramoyl-L-alanine => ADP + H+ + phosphate + UDP-N-acetylmuramoyl-L-alanyl-D-glutamate  (cytosol)
   Genes: 525279.3.peg.2356

45. UDP-N-acetylmuramoyl-L-alanyl-D-glutamyl-meso-2,6-diaminopimelate synthetase, EC 6.3.2.13
   meso-2,6-Diaminoheptanedioate + ATP + UDP-N-acetylmuramoyl-L-alanyl-D-glutamate => ADP + H+ + phosphate + UDP-N-acetylmuramoyl-L-alanyl-D-gamma-glutamyl-meso-2,6-diaminopimelate  (cytosol)

46. UDP-N-acetylmuramoyl-L-alanyl-D-glutamyl-meso-2,6-diaminopimeloyl-D-alanyl-D-alanine synthetase, EC 6.3.2.15
   D-Alanyl-D-alanine + ATP + UDP-N-acetylmuramoyl-L-alanyl-D-gamma-glutamyl-meso-2,6-diaminopimelate => ADP + H+ + phosphate + UDP-N-acetylmuramoyl-L-alanyl-D-glutamyl-meso-2,6-diaminopimeloyl-D-alanyl-D-alanine  (cytosol)
   Genes: 525279.3.peg.1212

47. Undecaprenyl diphosphate synthase, EC 2.5.1.31
   Farnesyl diphosphate + 8 Isopentenyl diphosphate => 8 Diphosphate + Undecaprenyl diphosphate  (cytosol)

Subsystem: Cell wall biosynthesis